Path2Models BMID000000140293: Citrate cycle (TCA cycle)
Organism: Cellvibrio japonicus (strain Ueda107)
26 reactions and 35 genes.
The model assigns no subsystems; reactions are grouped by the KEGG pathway of their KEGG reaction, so a group may be only a fragment of its pathway. Arrows are two-way because the pipeline did not curate directions.

reaction | equation | compartment | EC | gene rule | PMID
oxalosuccinate carboxy-lyase (2-oxoglutarate-forming) | H(+) + oxalatosuccinate(3-) ⇌ CO(2) + 2-oxoglutarate | intracellular | 1.1.1.41, 1.1.1.42, 4.1.1.- | CJA_2571 or MetaCyc_GHIT_2562_MONOMER | -
R00621 | 2 H(+) + 2-oxoglutarate + Thiamine diphosphate ⇌ CO(2) + 3-Carboxy-1-hydroxypropyl-ThPP | intracellular | 1.2.4.2 | CJA_1505 or CJA_1506 or CJA_1507 or CJA_3573 | -
R03316 | [Dihydrolipoyllysine-residue succinyltransferase] S-succinyldihydrolipoyllysine + Thiamine diphosphate ⇌ 3-Carboxy-1-hydroxypropyl-ThPP + Enzyme N6-(lipoyl)lysine | intracellular | 1.2.4.2 | CJA_1505 or CJA_1506 or CJA_1507 or CJA_3573 | -
R03270 | H(+) + [Dihydrolipoyllysine-residue acetyltransferase] S-acetyldihydrolipoyllysine + Thiamine diphosphate ⇌ 2-Hydroxyethyl-ThPP + Enzyme N6-(lipoyl)lysine | intracellular | 1.2.4.1 | CJA_1336 or CJA_1337 or CJA_1507 or CJA_3573 | -
pyruvate:thiamin diphosphate acetaldehydetransferase (decarboxylating) | H(+) + H(+) + pyruvate + Thiamine diphosphate ⇌ CO(2) + 2-Hydroxyethyl-ThPP | intracellular | 1.2.4.1, 2.2.1.6, 4.1.1.1 | CJA_1336 or CJA_0664 or CJA_0665 or CJA_0759 or CJA_1337 or CJA_1507 or CJA_3573 or MetaCyc_GHIT_1331_MONOMER | -
pyruvate:ferredoxin 2-oxidoreductase (CoA-acetylating) | H(+) + CO(2) + reduced ferredoxin + acetyl-CoA(4-) ⇌ CoA + oxidized ferredoxin + pyruvate | intracellular | 1.2.7.-, 1.2.7.1 | CJA_1336 or CJA_1337 or CJA_1507 or CJA_3573 | -
2-oxoglutarate:ferredoxin oxidoreductase (decarboxylating) | 2 H(+) + CO(2) + 2 reduced ferredoxin + succinyl-CoA(5-) ⇌ CoA + 2 oxidized ferredoxin + 2-oxoglutarate | intracellular | 1.2.7.3 | CJA_1505 or CJA_1506 or CJA_1507 or CJA_3573 | -
Isocitrate:NAD+ oxidoreductase (decarboxylating) | NAD(+) + isocitrate(3-) ⇌ NADH(2-) + CO(2) + 2-oxoglutarate | intracellular | 1.1.1.286, 1.1.1.41 | CJA_2571 | -
ATP:oxaloacetate carboxy-lyase (transphosphorylating;phosphoenolpyruvate-forming) | CO(2) + ADP + phosphoenolpyruvate ⇌ ATP + oxaloacetate | intracellular | 4.1.1.49 | CJA_2950 | -
acetyl-CoA:oxaloacetate C-acetyltransferase (thioester-hydrolysing) | H2O + acetyl-CoA(4-) + oxaloacetate ⇌ H(+) + CoA + citrate | intracellular | 2.3.3.1, 2.3.3.3, 4.1.3.7 | CJA_0756 or CJA_0758 or CJA_1499 or MetaCyc_GHIT_756_MONOMER or MetaCyc_GHIT_1493_MONOMER | -
citrate hydro-lyase (cis-aconitate-forming) | H2O + cis-aconitate(3-) ⇌ citrate | intracellular | 4.2.1.3, 4.2.1.4 | CJA_2001 or MetaCyc_GHIT_1993_MONOMER | -
acetyl-CoA:oxaloacetate C-acetyltransferase [(pro-S)-carboxymethyl-forming, ADP-phosphorylating] | CoA + citrate + ATP ⇌ acetyl-CoA(4-) + oxaloacetate + ADP + phosphate | intracellular | 2.3.3.8, 4.1.3.6 | CJA_0756 or CJA_0758 or CJA_1499 | -
acetyl-CoA:enzyme N6-(dihydrolipoyl)lysine S-acetyltransferase | dihydrolipoylprotein + acetyl-CoA(4-) ⇌ CoA + [Dihydrolipoyllysine-residue acetyltransferase] S-acetyldihydrolipoyllysine | intracellular | 2.3.1.12 | CJA_1337 or CJA_1336 or CJA_1507 or CJA_3573 | -
(S)-malate:NAD+ oxidoreductase | H(+) + NADH(2-) + oxaloacetate ⇌ NAD(+) + (S)-malate | intracellular | 1.1.1.299, 1.1.1.37, 1.1.1.38 | CJA_1983 or MetaCyc_GHIT_1975_MONOMER | -
(S)-malate hydro-lyase (fumarate-forming) | H2O + fumarate(2-) ⇌ (S)-malate | intracellular | 4.2.1.2 | CJA_2300 or CJA_2642 or MetaCyc_GHIT_2633_MONOMER or MetaCyc_GHIT_2292_MONOMER | -
enzyme N6-(dihydrolipoyl)lysine:NAD+ oxidoreductase | H(+) + NADH(2-) + Enzyme N6-(lipoyl)lysine ⇌ dihydrolipoylprotein + NAD(+) | intracellular | 1.8.1.4 | CJA_1507 or CJA_3573 or CJA_1505 or CJA_1506 or CJA_1336 or CJA_1337 | -
succinyl-CoA:enzyme N6-(dihydrolipoyl)lysine S-succinyltransferase | dihydrolipoylprotein + succinyl-CoA(5-) ⇌ CoA + [Dihydrolipoyllysine-residue succinyltransferase] S-succinyldihydrolipoyllysine | intracellular | 2.3.1.61 | CJA_1506 or CJA_1505 or CJA_1507 or CJA_3573 | -
GTP:oxaloacetate carboxy-lyase (adding GTP;phosphoenolpyruvate-forming) | H(+) + oxaloacetate + GTP ⇌ CO(2) + GDP(2-) + phosphoenolpyruvate | intracellular | 4.1.1.32 | CJA_2950 | -
ITP:oxaloacetate carboxy-lyase (adding ITP; phosphoenolpyruvate-forming) | H(+) + CO(2) + phosphoenolpyruvate + IDP ⇌ ITP(3-) + oxaloacetate | intracellular | 4.1.1.32, 4.1.1.49 | CJA_2950 | -
Succinate:CoA ligase (IDP-forming) | H(+) + phosphate + IDP + succinyl-CoA(5-) ⇌ CoA + succinate(2-) + ITP(3-) | intracellular | 6.2.1.4 | CJA_1508 or CJA_1510 | -
Succinate:CoA ligase (ADP-forming) | ADP + phosphate + succinyl-CoA(5-) ⇌ CoA + succinate(2-) + ATP | intracellular | 6.2.1.4, 6.2.1.5 | CJA_1508 or CJA_1510 | -
Succinate:CoA ligase (GDP-forming) | H(+) + CoA + succinate(2-) + GTP ⇌ GDP(2-) + phosphate + succinyl-CoA(5-) | intracellular | 6.2.1.4 | CJA_1508 or CJA_1510 | -
Succinate:ubiquinone oxidoreductase | succinate(2-) + Ubiquinone ⇌ Ubiquinol + fumarate(2-) | intracellular | 1.3.5.1 | CJA_1501 or CJA_1502 or CJA_1503 or CJA_1504 | -
Pyruvate:carbon-dioxide ligase (ADP-forming) | pyruvate + ATP + bicarbonate ⇌ H(+) + oxaloacetate + ADP + phosphate | intracellular | 6.4.1.1 | CJA_2756 or CJA_2757 or CJA_2758 | -
Isocitrate:NADP+ oxidoreductase | H(+) + oxalatosuccinate(3-) + NADPH ⇌ NADP(+) + isocitrate(3-) | intracellular | 1.1.1.42 | CJA_2571 | -
isocitrate hydro-lyase (cis-aconitate-forming) | H2O + cis-aconitate(3-) ⇌ isocitrate(3-) | intracellular | 4.2.1.3 | CJA_2001 | -

Genes: CJA_1336, CJA_0664, CJA_0665, CJA_0759, CJA_1337, CJA_1507, CJA_3573, MetaCyc_GHIT_1331_MONOMER, CJA_1505, CJA_1506, CJA_1508, CJA_1510, CJA_2571, MetaCyc_GHIT_2562_MONOMER, CJA_2300, CJA_2642, MetaCyc_GHIT_2633_MONOMER, MetaCyc_GHIT_2292_MONOMER, CJA_2001, MetaCyc_GHIT_1993_MONOMER, CJA_0756, CJA_0758, CJA_1499, MetaCyc_GHIT_756_MONOMER, MetaCyc_GHIT_1493_MONOMER, CJA_1983, MetaCyc_GHIT_1975_MONOMER, CJA_2950, CJA_2756, CJA_2757, CJA_2758, CJA_1501, CJA_1502, CJA_1503, CJA_1504